Tryptophan metabolism in Acidaminococcus fermentans DSM 20731
Subsystem of panAcidaminococcus_fermentans (opencobra/cobratoolbox), a genome-scale metabolic model of Acidaminococcus fermentans DSM 20731. It holds 10 reactions and 10 genes.

1. Acetyl Coenzyme A C-Acetyltransferase (ACACT1r), EC 2.3.1.9
   2 Acetyl-CoA <=> Acetoacetyl-CoA + Coenzyme A  (cytosol)
   Genes: (g.2555.peg.777 or g.2555.peg.1669) or (g.2555.peg.777 or g.2555.peg.1669)

2. anthranilate synthase (ANS), EC 4.1.3.27
   chorismate + L-glutamine => anthranilate + L-glutamate + proton + Pyruvate  (cytosol)
   Genes: 591001.3.peg.296 or 591001.3.peg.297

3. anthranilate phosphoribosyltransferase (ANPRT), EC 2.4.2.18
   anthranilate + 5-Phospho-alpha-D-ribose 1-diphosphate => Diphosphate + N-(5-Phospho-D-ribosyl)anthranilate  (cytosol)
   Genes: 591001.3.peg.298

4. phosphoribosylanthranilate isomerase (PRAI), EC 5.3.1.24
   N-(5-Phospho-D-ribosyl)anthranilate <=> 1-(2-Carboxyphenylamino)-1-deoxy-D-ribulose 5-phosphate  (cytosol)
   Genes: 591001.3.peg.300

5. indole-3-glycerol-phosphate synthase (IGPS), EC 4.1.1.48
   1-(2-Carboxyphenylamino)-1-deoxy-D-ribulose 5-phosphate + proton => C-(3-Indolyl)-glycerol 3-phosphate + Carbon dioxide + Water  (cytosol)
   Genes: 591001.3.peg.299

6. tryptophan synthase (indoleglycerol phosphate) (TRPS1), EC 4.2.1.20
   C-(3-Indolyl)-glycerol 3-phosphate + L-serine => Glyceraldehyde 3-phosphate + Water + L-tryptophan  (cytosol)
   Genes: 591001.3.peg.301 or 591001.3.peg.302

7. tryptophan transaminase (TRPTA), EC 2.6.1.27
   2-Oxoglutarate + L-tryptophan <=> L-glutamate + Indolepyruvate  (cytosol)
   Genes: 591001.3.peg.947

8. tryptophan synthase (indoleglycerol phosphate) (TRPS3), EC 4.1.2.8, 4.2.1.20
   C-(3-Indolyl)-glycerol 3-phosphate => Glyceraldehyde 3-phosphate + Indole  (cytosol)
   Genes: 591001.3.peg.301 or 591001.3.peg.302

9. tryptophan synthase (indole) (TRPS2), EC 4.2.1.122, 4.2.1.20
   Indole + L-serine => Water + L-tryptophan  (cytosol)
   Genes: 591001.3.peg.301 or 591001.3.peg.302

10. anthranilate synthase 2 (ANS2), EC 4.1.3.27
   chorismate + Ammonium => anthranilate + Water + proton + Pyruvate  (cytosol)
   Genes: 591001.3.peg.296 or 591001.3.peg.297

Genes: g.2555.peg.777, g.2555.peg.1669, 591001.3.peg.298, 591001.3.peg.296, 591001.3.peg.297, 591001.3.peg.299, 591001.3.peg.300, 591001.3.peg.301, 591001.3.peg.302, 591001.3.peg.947